One subsystem of Geobacillus thermoglucosidasius genome-scale model (biosustain/p-thermo), a genome-scale metabolic model of an organism or community that the file does not name: 621 reactions and 646 genes (part 1 of 3).

1. R00078, EC 1.16.3.1
   4 H+ + 4 Fe(II) + Oxygen <=> 4 Ferric ion + 2 H2O  (cytosol)
   Genes: Gthg03107

2. R00124, EC 2.7.4.6
   ADP <=> tRNA(Glu)  (cytosol)
   Genes: Gthg03789 or Gthg02398

3. R00086, EC 3.6.3.47, 3.6.3.48, 3.6.3.49, 3.6.3.50, 3.6.3.14, 3.6.3.15, 3.6.3.16, 3.6.3.17, 3.6.3.22, 3.6.3.23, 3.6.3.24, 3.6.3.25, 3.6.3.51, 3.6.3.52, 3.6.3.53, 3.6.3.54, 3.6.3.9, 3.6.3.10, 3.6.3.11, 3.6.3.12, 3.6.3.34, 3.6.3.35, 3.6.3.36, 3.6.3.37, 3.6.3.42, 3.6.3.43, 3.6.3.44, 3.6.3.46, 3.6.4.9, 3.6.4.10, 3.6.4.11, 3.6.4.12, 3.6.4.13, 3.6.3.1, 3.6.3.2, 3.6.3.3, 3.6.3.4, 3.6.3.38, 3.6.3.39, 3.6.3.40, 3.6.3.41, 3.6.3.18, 3.6.3.19, 3.6.3.20, 3.6.3.21, 3.6.3.26, 3.6.3.27, 3.6.3.28, 3.6.3.29, 3.6.3.30, 3.6.3.31, 3.6.3.32, 3.6.3.33, 3.6.3.5, 3.6.3.6, 3.6.3.7, 3.6.3.8, 3.6.4.1, 3.6.4.2, 3.6.4.3, 3.6.4.4, 3.6.1.3, 3.6.1.5, 3.6.1.8, 3.6.1.15, 3.6.4.5, 3.6.4.6, 3.6.4.7, 3.6.4.8
   tRNA(Glu) + H2O <=> ADP + Orthophosphoric acid  (cytosol)
   Genes: Gthg04127 or Gthg04126 or Gthg04124 or Gthg04125 or Gthg00745 or Gthg04340 or Gthg01869 or Gthg00686 or Gthg02909 or Gthg00160 or Gthg04130 or Gthg02469 or Gthg04131 or Gthg04129 or Gthg04128

4. R00177, EC 2.5.1.6
   tRNA(Glu) + Methionine + H2O <=> S-Adenosylmethionine + Diphosphoric acid + Orthophosphoric acid  (cytosol)
   Genes: Gthg03097

5. R00004, EC 3.6.1.1
   Diphosphoric acid + H2O => 2 Orthophosphoric acid  (cytosol)
   Genes: Gthg02453 or Gthg03437

6. R00183, EC 3.1.3.5
   H2O + Adenosine 5’-monophosphate <=> Adenosine + Orthophosphoric acid  (cytosol)
   Genes: Gthg01523 or Gthg03294

7. R00185, EC 2.7.1.20, 2.7.1.74
   Adenosine + tRNA(Glu) <=> ADP + Adenosine 5’-monophosphate  (cytosol)
   Genes: Gthg03940

8. R00103, EC 3.6.1.9, 3.6.1.22
   H2O + Nadide <=> Nicotinamide D-ribonucleotide + Adenosine 5’-monophosphate  (cytosol)
   Genes: Gthg02928

9. R00127, EC 2.7.4.3
   tRNA(Glu) + Adenosine 5’-monophosphate <=> 2 ADP  (cytosol)
   Genes: Gthg03789

10. R05145, EC 6.3.4.9, 6.3.4.10, 6.3.4.11, 6.3.4.15
   CoA-SH + Biotinyl-5’-AMP <=> Adenosine 5’-monophosphate + [Acyl-carrier protein]  (cytosol)
   Genes: Gthg00000

11. R01624, EC 2.3.1.38, 2.3.1.85, 2.3.1.86, 2.3.1.-
   Acetyl-CoA + [Acyl-carrier protein] <=> CoA-SH + Acetyl-[acyl-carrier protein]  (cytosol)
   Genes: Gthg00270 or Gthg00269

12. R00209, EC 1.2.4.1, 1.8.1.4, 2.3.1.12
   CoA-SH + Nadide + Pyruvic acid <=> CO2 + Reduced nicotinamide adenine dinucleotide + Acetyl-CoA + H+  (cytosol)
   Genes: Gthg00564 or Gthg02224 or Gthg00563 or Gthg03664 or Gthg03665 or Gthg01226 or Gthg03663 or Gthg00561 or Gthg02579 or Gthg00562 or Gthg02226 or Gthg02223 or Gthg02225

13. R00212, EC 2.3.1.54
   Formic acid + Acetyl-CoA <=> CoA-SH + Pyruvic acid  (cytosol)
   Genes: Gthg04020 or Gthg04019

14. R00228, EC 1.2.1.10
   Acetaldehyde + CoA-SH + Nadide <=> Reduced nicotinamide adenine dinucleotide + Acetyl-CoA + H+  (cytosol)
   Genes: Gthg04765 or Gthg04017 or Gthg01719 or Gthg00116 or Gthg02110

15. R00230, EC 2.3.1.8
   Acetyl-CoA + Orthophosphoric acid <=> Acetyl phosphate + CoA-SH  (cytosol)
   Genes: Gthg04063

16. R00259, EC 2.3.1.1
   Acetyl-CoA + Glutamate <=> N-Acetyl-L-glutamate + CoA-SH  (cytosol)
   Genes: Gthg00306

17. R00472, EC 2.3.3.9
   CoA-SH + Malic acid <=> Glyoxalate + Acetyl-CoA + H2O  (cytosol)
   Genes: Gthg02051

18. R00705, EC 1.2.1.18, 1.2.1.27
   3-Oxopropanoate + Nadide + CoA-SH <=> CO2 + Reduced nicotinamide adenine dinucleotide + Acetyl-CoA + H+  (cytosol)
   Genes: Gthg01271 or Gthg01006

19. R00706, EC 1.2.1.18
   3-Oxopropanoate + CoA-SH + NADP+ <=> CO2 + Reduced nicotinamide adenine dinucleotide phosphate + Acetyl-CoA + H+  (cytosol)
   Genes: Gthg01271 or Gthg01006

20. R00742, EC 6.4.1.2
   HCO3- + tRNA(Glu) + Acetyl-CoA <=> ADP + Orthophosphoric acid + Malonyl-CoA  (cytosol)
   Genes: Gthg02611 or Gthg03000 or Gthg03001

21. R00740, EC 1.2.1.75
   NADP+ + CoA-SH + 3-Oxopropanoate <=> Reduced nicotinamide adenine dinucleotide phosphate + Malonyl-CoA + H+  (cytosol)
   Genes: Gthg01271 or Gthg01006

22. R00114, EC 1.4.1.13
   Reduced nicotinamide adenine dinucleotide phosphate + Oxoglutaric acid + H+ + L-Glutamine <=> NADP+ + 2 Glutamate  (cytosol)
   Genes: Gthg04662 or Gthg01048 or Gthg01047

23. R00239, EC 2.7.2.11
   Glutamate + tRNA(Glu) <=> L-Glutamate 5-phosphate + ADP  (cytosol)
   Genes: Gthg02266

24. R03313, EC 1.2.1.41
   L-Glutamate 5-phosphate + Reduced nicotinamide adenine dinucleotide phosphate + H+ <=> L-Glutamate 5-semialdehyde + Orthophosphoric acid + NADP+  (cytosol)
   Genes: Gthg02267

25. R00245, EC 1.2.1.88
   L-Glutamate 5-semialdehyde + Nadide + H2O <=> Reduced nicotinamide adenine dinucleotide + Glutamate + H+  (cytosol)
   Genes: Gthg04371

26. R00243, EC 1.4.1.2, 1.4.1.3
   Glutamate + H2O + Nadide <=> Ammonia + Reduced nicotinamide adenine dinucleotide + Oxoglutaric acid + H+  (cytosol)
   Genes: Gthg04393 or Gthg02438

27. R00248, EC 1.4.1.3, 1.4.1.4, 1.4.1.13
   H2O + Glutamate + NADP+ <=> Ammonia + Reduced nicotinamide adenine dinucleotide phosphate + Oxoglutaric acid + H+  (cytosol)
   Genes: Gthg04393

28. R00267, EC 1.1.1.42
   NADP+ + 1-Hydroxypropane-1,2,3-tricarboxylic acid <=> CO2 + Reduced nicotinamide adenine dinucleotide phosphate + Oxoglutaric acid + H+  (cytosol)
   Genes: Gthg02993

29. R00272, EC 4.1.1.71
   Oxoglutaric acid <=> 4-Oxobutanoate + CO2  (cytosol)
   Genes: Gthg03129

30. R00713, EC 1.2.1.16, 1.2.1.24
   4-Oxobutanoate + Nadide + H2O <=> Reduced nicotinamide adenine dinucleotide + Butanedionic acid + H+  (cytosol)
   Genes: Gthg01379 or Gthg01317 or Gthg04200

31. R00479, EC 4.1.3.1
   1-Hydroxypropane-1,2,3-tricarboxylic acid <=> Glyoxalate + Butanedionic acid  (cytosol)
   Genes: Gthg00215

32. R00714, EC 1.2.1.16, 1.2.1.79
   H2O + NADP+ + 4-Oxobutanoate <=> Reduced nicotinamide adenine dinucleotide phosphate + Butanedionic acid + H+  (cytosol)
   Genes: Gthg01379 or Gthg01317 or Gthg04200

33. R00999, EC 2.5.1.48
   H2O + O4-Succinyl-L-homoserine <=> 2-Oxobutyric acid + Ammonia + Butanedionic acid  (cytosol)
   Genes: Gthg00380

34. R01288, EC 2.5.1.48, 2.5.1.-
   Hydrogen sulfide + O4-Succinyl-L-homoserine <=> L-2-Amino-4-mercaptobutyric acid + Butanedionic acid  (cytosol)
   Genes: Gthg00380

35. R00946, EC 2.1.1.13
   5-Methyltetrahydrofolate + L-2-Amino-4-mercaptobutyric acid <=> Tetrahydrofolate + Methionine  (cytosol)
   Genes: Gthg00269 or Gthg00270

36. R00651, EC 2.5.1.49
   Methylmercaptan + O-Acetyl-L-homoserine <=> Ethanoic acid + Methionine  (cytosol)
   Genes: Gthg04416 or Gthg00380 or Gthg03634

37. R00315, EC 2.7.2.1, 2.7.2.15
   Ethanoic acid + tRNA(Glu) <=> Acetyl phosphate + ADP  (cytosol)
   Genes: Gthg03024

38. R00317, EC 3.6.1.7
   Acetyl phosphate + H2O <=> Orthophosphoric acid + Ethanoic acid  (cytosol)
   Genes: Gthg04562

39. R00316, EC 6.2.1.1
   tRNA(Glu) + Ethanoic acid <=> Acetyl adenylate + Diphosphoric acid  (cytosol)
   Genes: Gthg03034 or Gthg03018 or Gthg03045 or Gthg01248

40. R00137, EC 2.7.7.1, 2.7.7.18
   tRNA(Glu) + Nicotinamide D-ribonucleotide <=> Diphosphoric acid + Nadide  (cytosol)
   Genes: Gthg02754

41. R01074, EC 6.3.4.15, 6.2.1.11, 6.3.4.9, 6.3.4.10, 6.3.4.11
   tRNA(Glu) + Biotin <=> Diphosphoric acid + Biotinyl-5’-AMP  (cytosol)
   Genes: Gthg00000

42. R00161, EC 2.7.7.2
   tRNA(Glu) + FMN <=> Diphosphoric acid + FAD  (cytosol)
   Genes: Gthg00792 or Gthg02118

43. R00189, EC 6.3.1.5, 6.3.5.1
   tRNA(Glu) + Deamido-NAD + Ammonia <=> Diphosphoric acid + Nadide + Adenosine 5’-monophosphate  (cytosol)
   Genes: Gthg02830

44. R00190, EC 2.4.2.7, 2.4.2.8
   Diphosphoric acid + Adenosine 5’-monophosphate <=> 5-Phosphoribosyl 1-pyrophosphate + 6-Aminopurine  (cytosol)
   Genes: Gthg03880 or Gthg02814

45. R00966, EC 2.4.2.9
   Diphosphoric acid + UMP <=> 5-Phosphoribosyl 1-pyrophosphate + Uracil  (cytosol)
   Genes: Gthg04121 or Gthg00663

46. R01071, EC 2.4.2.17
   5-Phosphoribosyl 1-pyrophosphate + tRNA(Glu) <=> Diphosphoric acid + N1-(5-Phospho-D-ribosyl)-ATP  (cytosol)
   Genes: Gthg03430

47. R00257, EC 6.3.5.1
   tRNA(Glu) + L-Glutamine + Deamido-NAD + H2O <=> Diphosphoric acid + Nadide + Glutamate + Adenosine 5’-monophosphate  (cytosol)
   Genes: Gthg02830

48. R00289, EC 2.7.7.9, 2.7.7.64
   Uridine triphosphate + alpha-D-Glucose 1-phosphate <=> Diphosphoric acid + UDP-glucose  (cytosol)
   Genes: Gthg03577 or Gthg03576 or Gthg04170 or Gthg03578 or Gthg01586

49. R00336, EC 3.1.7.2
   H2O + Guanosine 5’-diphosphate,3’-diphosphate <=> Diphosphoric acid + Guanosine 5’-diphosphate  (cytosol)
   Genes: Gthg02813

50. R00375, EC 2.7.7.7
   dATP <=> Diphosphoric acid + (Deoxyribonucleotide)n+m  (cytosol)
   Genes: Gthg03003 or Gthg02188 or Gthg03919 or Gthg03962 or Gthg01838 or Gthg02946 or Gthg02742 or Gthg02988 or Gthg03936 or Gthg00782

51. R00376, EC 2.7.7.7
   Deoxyguanosine triphosphate <=> Diphosphoric acid + (Deoxyribonucleotide)n+m  (cytosol)
   Genes: Gthg02188 or Gthg03003 or Gthg02742 or Gthg03962 or Gthg01838 or Gthg02988 or Gthg03936 or Gthg02946 or Gthg00782 or Gthg03919

52. R00377, EC 2.7.7.7
   dCTP <=> Diphosphoric acid + (Deoxyribonucleotide)n+m  (cytosol)
   Genes: Gthg02188 or Gthg03003 or Gthg03919 or Gthg03962 or Gthg02742 or Gthg01838 or Gthg03936 or Gthg02946 or Gthg02988 or Gthg00782

53. R00378, EC 2.7.7.7
   dTTP <=> Diphosphoric acid + (Deoxyribonucleotide)n+m  (cytosol)
   Genes: Gthg03003 or Gthg03919 or Gthg02188 or Gthg02946 or Gthg01838 or Gthg00782 or Gthg02742 or Gthg03962 or Gthg02988 or Gthg03936

54. R00416, EC 2.7.7.23
   N-Acetyl-alpha-D-glucosamine 1-phosphate + Uridine triphosphate <=> Diphosphoric acid + UDP-N-acetyl-alpha-D-glucosamine  (cytosol)
   Genes: Gthg03901

55. R00425, EC 3.5.4.25
   GTP + 3 H2O <=> 2,5-Diamino-6-(5-phospho-D-ribosylamino)pyrimidin-4(3H)-one + Diphosphoric acid + Formic acid  (cytosol)
   Genes: Gthg02500

56. R00435, EC 2.7.7.6, 2.7.7.19, 2.7.7.48
   tRNA(Glu) <=> Diphosphoric acid + (Ribonucleotide)n+m  (cytosol)
   Genes: Gthg03783 or Gthg00795 or Gthg03817 or Gthg04094 or Gthg03818 or Gthg00691

57. R00441, EC 2.7.7.6, 2.7.7.48
   GTP <=> (Ribonucleotide)n+m + Diphosphoric acid  (cytosol)
   Genes: Gthg00691 or Gthg03783 or Gthg03817 or Gthg04094 or Gthg03818

58. R00442, EC 2.7.7.6, 2.7.7.48
   CTP <=> (Ribonucleotide)n+m + Diphosphoric acid  (cytosol)
   Genes: Gthg00691 or Gthg03783 or Gthg03817 or Gthg04094 or Gthg03818

59. R00443, EC 2.7.7.6, 2.7.7.48, 2.7.7.52
   Uridine triphosphate <=> (Ribonucleotide)n+m + Diphosphoric acid  (cytosol)
   Genes: Gthg00691 or Gthg03817 or Gthg03783 or Gthg03818 or Gthg04094

60. R00483, EC 6.3.1.1, 6.3.5.4
   tRNA(Glu) + Ammonia + 2-Aminosuccinic acid <=> 2-Aminosuccinamic acid + Diphosphoric acid + Adenosine 5’-monophosphate  (cytosol)
   Genes: Gthg00241 or Gthg03096

61. R00485, EC 3.5.1.1, 3.5.1.38, 3.5.5.4
   2-Aminosuccinamic acid + H2O <=> Ammonia + 2-Aminosuccinic acid  (cytosol)
   Genes: Gthg02436

62. R00355, EC 2.6.1.1
   Oxoglutaric acid + 2-Aminosuccinic acid <=> Glutamate + keto-Oxaloacetate  (cytosol)
   Genes: Gthg02360

63. R00253, EC 6.3.1.2
   Ammonia + tRNA(Glu) + Glutamate <=> ADP + Orthophosphoric acid + L-Glutamine  (cytosol)
   Genes: Gthg00901

64. R00256, EC 1.4.1.13, 1.4.7.1, 3.5.1.2, 3.5.1.38, 4.3.3.6, 6.3.4.2, 6.3.5.2, 6.3.5.4, 6.3.5.5
   L-Glutamine + H2O <=> Ammonia + Glutamate  (cytosol)
   Genes: Gthg00667 or Gthg03096 or Gthg00241 or Gthg00309 or Gthg00668 or Gthg02300 or Gthg00310

65. R00260, EC 5.1.1.3
   Glutamate <=> D-2-Aminoglutaric acid  (cytosol)
   Genes: Gthg02912

66. R01148, EC 2.6.1.21
   D-2-Aminopropionic acid + Oxoglutaric acid <=> D-2-Aminoglutaric acid + Pyruvic acid  (cytosol)
   Genes: Gthg00209 or Gthg02088

67. R01582, EC 2.6.1.21
   D-Phenylalanine + Oxoglutaric acid <=> Phenylpyruvic acid + D-2-Aminoglutaric acid  (cytosol)
   Genes: Gthg00209 or Gthg02088

68. R00688, EC 1.4.1.20
   H2O + Nadide + (S)-alpha-Amino-beta-phenylpropionic acid <=> Phenylpyruvic acid + Ammonia + Reduced nicotinamide adenine dinucleotide + H+  (cytosol)
   Genes: Gthg02227

69. R00214, EC 1.1.1.38, 1.1.1.39
   CO2 + Reduced nicotinamide adenine dinucleotide + Pyruvic acid + H+ <=> Malic acid + Nadide  (cytosol)
   Genes: Gthg02050 or Gthg01095

70. R01257, EC 1.1.5.4
   FAD + Malic acid <=> FADH2 + keto-Oxaloacetate  (cytosol)
   Genes: Gthg04504

71. R00217, EC 1.1.1.38, 1.1.1.40, 4.1.1.3
   keto-Oxaloacetate <=> CO2 + Pyruvic acid  (cytosol)
   Genes: Gthg02050 or Gthg01095

72. R00220, EC 4.3.1.17, 4.3.1.19
   L-2-Amino-3-hydroxypropionic acid <=> Ammonia + Pyruvic acid  (cytosol)
   Genes: Gthg03162 or Gthg01964 or Gthg03170 or Gthg03169 or Gthg01509 or Gthg01963

73. R00396, EC 1.4.1.1
   Ammonia + Reduced nicotinamide adenine dinucleotide + Pyruvic acid + H+ <=> H2O + Nadide + L-Alanine  (cytosol)
   Genes: Gthg04038 or Gthg03163

74. R00401, EC 5.1.1.1
   L-Alanine <=> D-2-Aminopropionic acid  (cytosol)
   Genes: Gthg04279

75. R01150, EC 6.3.2.4
   2 D-2-Aminopropionic acid + tRNA(Glu) <=> D-Alanyl-D-alanine + ADP + Orthophosphoric acid  (cytosol)
   Genes: Gthg04272

76. R04617, EC 6.3.2.10
   tRNA(Glu) + UDP-N-acetyl-alpha-D-muramoyl-L-alanyl-gamma-D-glutamyl-meso-2,6-diaminoheptanedioate + D-Alanyl-D-alanine <=> UDP-N-acetylmuramoyl-L-alanyl-D-gamma-glutamyl-6-carboxy-L-lysyl-D-alanyl-D-alanine + ADP + Orthophosphoric acid  (cytosol)
   Genes: Gthg04273

77. R05630, EC 2.7.8.13
   di-trans,poly-cis-Undecaprenyl phosphate + UDP-N-acetylmuramoyl-L-alanyl-D-gamma-glutamyl-6-carboxy-L-lysyl-D-alanyl-D-alanine <=> UMP + Undecaprenyl-diphospho-N-acetylmuramoyl-L-alanyl-D-glutamyl-meso- 2,6-diaminopimeloyl-D-alanyl-D-alanine  (cytosol)
   Genes: Gthg00636

78. R05032, EC 2.4.1.227
   Undecaprenyl-diphospho-N-acetylmuramoyl-L-alanyl-D-glutamyl-meso- 2,6-diaminopimeloyl-D-alanyl-D-alanine + UDP-N-acetyl-alpha-D-glucosamine <=> [GlcNAc-(1⇢4)-Mur2Ac(oyl-L-Ala-g-D-Glu-A2pm-D-Ala-D-Ala)]n-diphosphoundecaprenol + UDP  (cytosol)
   Genes: Gthg04268

79. R04519, EC 2.4.1.129
   [GlcNAc-(1⇢4)-Mur2Ac(oyl-L-Ala-g-D-Glu-A2pm-D-Ala-D-Ala)]n-diphosphoundecaprenol <=> di-trans,poly-cis-Undecaprenyl diphosphate  (cytosol)
   Genes: Gthg00632 or Gthg03044

80. R05627, EC 3.6.1.27
   di-trans,poly-cis-Undecaprenyl diphosphate + H2O <=> Orthophosphoric acid + di-trans,poly-cis-Undecaprenyl phosphate  (cytosol)
   Genes: Gthg02765 or Gthg04233

81. R01535, EC 2.7.8.6
   di-trans,poly-cis-Undecaprenyl phosphate + UDP-D-galactopyranose <=> UMP + alpha-D-Galactosyl-diphosphoundecaprenol  (cytosol)
   Genes: Gthg03575

82. R00158, EC 2.7.4.4, 2.7.4.14, 2.7.4.22
   tRNA(Glu) + UMP <=> UDP + ADP  (cytosol)
   Genes: Gthg02429 or Gthg00775

83. R00963, EC 3.1.3.5
   UMP + H2O <=> Uridine + Orthophosphoric acid  (cytosol)
   Genes: Gthg03294 or Gthg01523

84. R00964, EC 2.7.1.48
   tRNA(Glu) + Uridine <=> UMP + ADP  (cytosol)
   Genes: Gthg02779

85. R00965, EC 4.1.1.23
   UMP + CO2 <=> Orotidylic acid  (cytosol)
   Genes: Gthg00671

86. R01870, EC 2.4.2.10
   5-Phosphoribosyl 1-pyrophosphate + Uracil-6-carboxylic acid <=> Orotidylic acid + Diphosphoric acid  (cytosol)
   Genes: Gthg00672

87. R00502, EC 2.7.7.10, 2.7.7.64
   alpha-D-Galactose 1-phosphate + Uridine triphosphate <=> Diphosphoric acid + UDP-D-galactopyranose  (cytosol)
   Genes: Gthg02332

88. R00578, EC 6.3.5.4
   H2O + L-Glutamine + 2-Aminosuccinic acid + tRNA(Glu) <=> 2-Aminosuccinamic acid + Diphosphoric acid + Glutamate + Adenosine 5’-monophosphate  (cytosol)
   Genes: Gthg03096 or Gthg00241

89. R00856, EC 2.7.7.39
   D-Glycerol 1-phosphate + CTP <=> CDP-glycerol + Diphosphoric acid  (cytosol)
   Genes: Gthg03482

90. R00885, EC 2.7.7.13
   GTP + D-Mannose 1-phosphate <=> Diphosphoric acid + GDP-mannose  (cytosol)
   Genes: Gthg01562

91. R00925, EC 6.2.1.1, 6.2.1.17
   CoA-SH + tRNA(Glu) + Propanoate <=> Propionyl coenzyme A + Diphosphoric acid + Adenosine 5’-monophosphate  (cytosol)
   Genes: Gthg03034 or Gthg03018 or Gthg01248 or Gthg03045

92. R00948, EC 2.7.7.27
   alpha-D-Glucose 1-phosphate + tRNA(Glu) <=> Diphosphoric acid + Adenosine diphosphoglucose  (cytosol)
   Genes: Gthg03137 or Gthg03138

93. R01072, EC 2.4.2.14
   5-Phosphoribosyl 1-pyrophosphate + L-Glutamine + H2O <=> 5-Phospho-D-ribosylamine + Diphosphoric acid + Glutamate  (cytosol)
   Genes: Gthg04354

94. R01132, EC 2.4.2.8
   Diphosphoric acid + Inosine monophosphate <=> 5-Phosphoribosyl 1-pyrophosphate + Hypoxanthine  (cytosol)
   Genes: Gthg03880

95. R01229, EC 2.4.2.7, 2.4.2.8, 2.4.2.22
   5-Phosphoribosyl 1-pyrophosphate + Guanine <=> Guanosine 5’-phosphate + Diphosphoric acid  (cytosol)
   Genes: Gthg02030 or Gthg02814 or Gthg03880

96. R00332, EC 2.7.4.8
   tRNA(Glu) + Guanosine 5’-phosphate <=> ADP + Guanosine 5’-diphosphate  (cytosol)
   Genes: Gthg00690

97. R00330, EC 2.7.4.6
   tRNA(Glu) + Guanosine 5’-diphosphate <=> ADP + GTP  (cytosol)
   Genes: Gthg03789 or Gthg02398

98. R00335, EC 3.6.1.5, 3.6.5.1, 3.6.5.2, 3.6.5.3, 3.6.5.4, 3.6.5.5, 3.6.5.6
   H2O + GTP <=> Orthophosphoric acid + Guanosine 5’-diphosphate  (cytosol)
   Genes: Gthg03813

99. R00430, EC 2.7.1.40
   Pyruvic acid + GTP <=> Guanosine 5’-diphosphate + Phosphoenolpyruvic acid  (cytosol)
   Genes: Gthg02998

100. R00439, EC 2.7.7.8
   Orthophosphoric acid <=> (Ribonucleotide)n+m + Guanosine 5’-diphosphate  (cytosol)
   Genes: Gthg00795

101. R00517, EC 2.7.1.48
   GTP + Cytidine <=> Cytidine-5’-monophosphate + Guanosine 5’-diphosphate  (cytosol)
   Genes: Gthg02779

102. R00968, EC 2.7.1.48
   Uridine + GTP <=> UMP + Guanosine 5’-diphosphate  (cytosol)
   Genes: Gthg02779

103. R01135, EC 6.3.4.4
   2-Aminosuccinic acid + Inosine monophosphate + GTP <=> N6-(1,2-Dicarboxyethyl)AMP + Orthophosphoric acid + Guanosine 5’-diphosphate  (cytosol)
   Genes: Gthg03989

104. R02019, EC 1.17.4.1
   H2O + 2’-Deoxyguanosine 5’-diphosphate + Oxidized thioredoxin <=> Thioredoxin + Guanosine 5’-diphosphate  (cytosol)
   Genes: Gthg00129 or Gthg00128 or Gthg02634 or Gthg02632

105. R02016, EC 1.8.1.9
   NADP+ + Thioredoxin <=> Oxidized thioredoxin + Reduced nicotinamide adenine dinucleotide phosphate + H+  (cytosol)
   Genes: Gthg02437 or Gthg03708 or Gthg03340 or Gthg03422

106. R02017, EC 1.17.4.1
   H2O + Oxidized thioredoxin + dADP <=> Thioredoxin + ADP  (cytosol)
   Genes: Gthg02632 or Gthg00129 or Gthg00128 or Gthg02634

107. R02024, EC 1.17.4.1
   2’-Deoxycytidine diphosphate + H2O + Oxidized thioredoxin <=> Cytidine diphosphate + Thioredoxin  (cytosol)
   Genes: Gthg00128 or Gthg02634 or Gthg00129 or Gthg02632

108. R00440, EC 2.7.7.8
   Orthophosphoric acid <=> (Ribonucleotide)n+m + Cytidine diphosphate  (cytosol)
   Genes: Gthg00795

109. R00437, EC 2.7.7.8
   Orthophosphoric acid <=> ADP + (Ribonucleotide)n+m  (cytosol)
   Genes: Gthg00795

110. R00438, EC 2.7.7.8
   Orthophosphoric acid <=> (Ribonucleotide)n+m + UDP  (cytosol)
   Genes: Gthg00795

111. R00512, EC 2.7.4.14, 2.7.4.25
   Cytidine-5’-monophosphate + tRNA(Glu) <=> Cytidine diphosphate + ADP  (cytosol)
   Genes: Gthg02429

112. R00570, EC 2.7.4.6
   tRNA(Glu) + Cytidine diphosphate <=> ADP + CTP  (cytosol)
   Genes: Gthg02398 or Gthg03789

113. R00571, EC 6.3.4.2
   Ammonia + Uridine triphosphate + tRNA(Glu) <=> ADP + Orthophosphoric acid + CTP  (cytosol)
   Genes: Gthg04095

114. R00572, EC 2.7.1.40
   Pyruvic acid + CTP <=> Cytidine diphosphate + Phosphoenolpyruvic acid  (cytosol)
   Genes: Gthg02998

115. R00659, EC 2.7.1.40
   Pyruvic acid + Uridine triphosphate <=> UDP + Phosphoenolpyruvic acid  (cytosol)
   Genes: Gthg02998

116. R00660, EC 2.5.1.7
   UDP-N-acetyl-alpha-D-glucosamine + Phosphoenolpyruvic acid <=> UDP-N-acetyl-3-(1-carboxyvinyl)-D-glucosamine + Orthophosphoric acid  (cytosol)
   Genes: Gthg04100 or Gthg04148

117. R00511, EC 3.1.3.5, 3.1.3.91
   Cytidine-5’-monophosphate + H2O <=> Orthophosphoric acid + Cytidine  (cytosol)
   Genes: Gthg03294 or Gthg01523

118. R00513, EC 2.7.1.48
   Cytidine + tRNA(Glu) <=> ADP + Cytidine-5’-monophosphate  (cytosol)
   Genes: Gthg02779

119. R00516, EC 2.7.1.48
   Uridine triphosphate + Cytidine <=> UDP + Cytidine-5’-monophosphate  (cytosol)
   Genes: Gthg02779

120. R00962, EC 2.7.1.48
   Cytidine + Inosine tripolyphosphate <=> Inosine 5’-diphosphate + Cytidine-5’-monophosphate  (cytosol)
   Genes: Gthg02779

121. R01548, EC 2.7.1.48
   Cytidine + dATP <=> dADP + Cytidine-5’-monophosphate  (cytosol)
   Genes: Gthg02779

122. R01137, EC 2.7.4.6
   tRNA(Glu) + dADP <=> dATP + ADP  (cytosol)
   Genes: Gthg02398 or Gthg03789

123. R01138, EC 2.7.1.40
   dATP + Pyruvic acid <=> dADP + Phosphoenolpyruvic acid  (cytosol)
   Genes: Gthg02998

124. R01547, EC 2.7.4.3, 2.7.4.11
   tRNA(Glu) + 2’-Deoxyadenosine 5’-phosphate <=> dADP + ADP  (cytosol)
   Genes: Gthg03789

125. R01549, EC 2.7.1.48
   Uridine + dATP <=> UMP + dADP  (cytosol)
   Genes: Gthg02779

126. R00967, EC 2.7.1.48
   Uridine triphosphate + Uridine <=> UMP + UDP  (cytosol)
   Genes: Gthg02779

127. R00970, EC 2.7.1.48
   Uridine + Inosine tripolyphosphate <=> UMP + Inosine 5’-diphosphate  (cytosol)
   Genes: Gthg02779

128. R00722, EC 2.7.4.6
   tRNA(Glu) + Inosine 5’-diphosphate <=> ADP + Inosine tripolyphosphate  (cytosol)
   Genes: Gthg03789 or Gthg02398

129. R00724, EC 2.7.1.40
   Pyruvic acid + Inosine tripolyphosphate <=> Inosine 5’-diphosphate + Phosphoenolpyruvic acid  (cytosol)
   Genes: Gthg02998

130. R01858, EC 2.7.1.40
   Pyruvic acid + Deoxyguanosine triphosphate <=> 2’-Deoxyguanosine 5’-diphosphate + Phosphoenolpyruvic acid  (cytosol)
   Genes: Gthg02998

131. R01857, EC 2.7.4.6
   2’-Deoxyguanosine 5’-diphosphate + tRNA(Glu) <=> Deoxyguanosine triphosphate + ADP  (cytosol)
   Genes: Gthg02398 or Gthg03789

132. R01880, EC 2.7.1.48
   Deoxyguanosine triphosphate + Uridine <=> UMP + 2’-Deoxyguanosine 5’-diphosphate  (cytosol)
   Genes: Gthg02779

133. R02090, EC 2.7.4.8, 2.7.4.12
   tRNA(Glu) + Deoxyguanylic acid <=> 2’-Deoxyguanosine 5’-diphosphate + ADP  (cytosol)
   Genes: Gthg00690

134. R02091, EC 2.7.1.48
   Deoxyguanosine triphosphate + Cytidine <=> 2’-Deoxyguanosine 5’-diphosphate + Cytidine-5’-monophosphate  (cytosol)
   Genes: Gthg02779

135. R01800, EC 2.7.8.8
   L-2-Amino-3-hydroxypropionic acid [cytosol] + CDP-1,2-diacylglycerol [extraorganism] <=> Cytidine-5’-monophosphate [cytosol] + L-1-Phosphatidylserine [cytosol]
   Genes: Gthg03481 or Gthg02761

136. R02096, EC 2.7.1.48
   dTTP + Cytidine <=> Deoxythymidine 5’-diphosphate + Cytidine-5’-monophosphate  (cytosol)
   Genes: Gthg02779

137. R02093, EC 2.7.4.6
   Deoxythymidine 5’-diphosphate + tRNA(Glu) <=> ADP + dTTP  (cytosol)
   Genes: Gthg02398 or Gthg03789

138. R02097, EC 2.7.1.48
   dTTP + Uridine <=> UMP + Deoxythymidine 5’-diphosphate  (cytosol)
   Genes: Gthg02779

139. R02094, EC 2.7.4.9, 2.7.4.12
   tRNA(Glu) + Thymidylic acid <=> Deoxythymidine 5’-diphosphate + ADP  (cytosol)
   Genes: Gthg01606 or Gthg01607 or Gthg03920

140. R02327, EC 2.7.1.48
   dCTP + Uridine <=> UMP + 2’-Deoxycytidine diphosphate  (cytosol)
   Genes: Gthg02779

141. R01665, EC 2.7.4.14, 2.7.4.25
   tRNA(Glu) + Deoxycytidylate <=> ADP + 2’-Deoxycytidine diphosphate  (cytosol)
   Genes: Gthg02429

142. R02326, EC 2.7.4.6
   tRNA(Glu) + 2’-Deoxycytidine diphosphate <=> ADP + dCTP  (cytosol)
   Genes: Gthg03789 or Gthg02398

143. R02371, EC 2.7.1.48
   Cytidine + dCTP <=> Cytidine-5’-monophosphate + 2’-Deoxycytidine diphosphate  (cytosol)
   Genes: Gthg02779

144. R02372, EC 2.7.1.48
   Cytidine + 2’-Deoxyuridine 5’-triphosphate <=> 2’-Deoxyuridine 5’-diphosphate + Cytidine-5’-monophosphate  (cytosol)
   Genes: Gthg02779

145. R04231, EC 6.3.2.5
   L-Cysteine + D-4’-Phosphopantothenate + CTP <=> (R)-4’-Phosphopantothenoyl-L-cysteine + Diphosphoric acid + Cytidine-5’-monophosphate  (cytosol)
   Genes: Gthg00692

146. R01230, EC 6.3.5.2
   Xanthylic acid + tRNA(Glu) + Ammonia <=> Guanosine 5’-phosphate + Diphosphoric acid + Adenosine 5’-monophosphate  (cytosol)
   Genes: Gthg04334

147. R01227, EC 3.1.3.5
   Guanosine 5’-phosphate + H2O <=> Guanosine + Orthophosphoric acid  (cytosol)
   Genes: Gthg03294 or Gthg01523

148. R02147, EC 2.4.2.1, 2.4.2.15
   Guanosine + Orthophosphoric acid <=> Guanine + Ribose 1-phosphate  (cytosol)
   Genes: Gthg01992 or Gthg02524

149. R01561, EC 2.4.2.1
   Adenosine + Orthophosphoric acid <=> 6-Aminopurine + Ribose 1-phosphate  (cytosol)
   Genes: Gthg01992 or Gthg02524

150. R00194, EC 3.2.2.9
   S-Adenosylhomocysteine + H2O <=> 6-Aminopurine + S-D-Ribosyl-L-homocysteine  (cytosol)
   Genes: Gthg02773

151. R01244, EC 3.5.4.2
   H2O + 6-Aminopurine <=> Hypoxanthine + Ammonia  (cytosol)
   Genes: Gthg04361

152. R01863, EC 2.4.2.1, 2.4.2.15
   Orthophosphoric acid + Inosine <=> Ribose 1-phosphate + Hypoxanthine  (cytosol)
   Genes: Gthg01992 or Gthg02524

153. R02748, EC 2.4.2.1, 2.4.2.4
   Orthophosphoric acid + Deoxyinosine <=> 2-Deoxy-D-ribose 1-phosphate + Hypoxanthine  (cytosol)
   Genes: Gthg01992 or Gthg02524

154. R02484, EC 2.4.2.1, 2.4.2.2, 2.4.2.3, 2.4.2.4
   2-Deoxyuridine + Orthophosphoric acid <=> Uracil + 2-Deoxy-D-ribose 1-phosphate  (cytosol)
   Genes: Gthg01992 or Gthg02524

155. R00978, EC 1.3.1.2
   NADP+ + 2,4-Dioxotetrahydropyrimidine <=> Uracil + Reduced nicotinamide adenine dinucleotide phosphate + H+  (cytosol)
   Genes: Gthg00993 or Gthg01133 or Gthg00992 or Gthg01134

156. R00465, EC 1.1.1.79
   Reduced nicotinamide adenine dinucleotide phosphate + Glyoxalate + H+ <=> Glycolate + NADP+  (cytosol)
   Genes: Gthg03271

157. R00475, EC 1.1.3.15
   Oxygen + Glycolate <=> Glyoxalate + Oxydol  (cytosol)
   Genes: Gthg04709 or Gthg04708 or Gthg02052 or Gthg03662 or Gthg02054 or Gthg01208 or Gthg02053 or Gthg04546 or Gthg04547 or Gthg01209

158. R00009, EC 1.11.1.6, 1.11.1.21
   2 Oxydol <=> Oxygen + 2 H2O  (cytosol)
   Genes: Gthg03360 or Gthg02445 or Gthg03359

159. R00017, EC 1.11.1.5
   2 Ferrocytochrome c + Oxydol <=> 2 Cytochrome c3+ + 2 H2O  (cytosol)
   Genes: Gthg03116

160. R00081, EC 1.7.2.1, 1.9.3.1
   4 H+ + 4 Ferrocytochrome c + Oxygen <=> 4 Cytochrome c3+ + 2 H2O  (cytosol)
   Genes: Gthg04029 or Gthg02035 or Gthg04026 or Gthg00600 or Gthg04027 or Gthg00599 or Gthg00598 or Gthg00597 or Gthg00293

161. R00783, EC 1.7.2.1
   Ferrocytochrome c + Nitrite + H+ <=> H2O + NO + Cytochrome c3+  (cytosol)
   Genes: Gthg00293

162. R01106, EC 1.7.99.4
   Nitrite + 2 Cytochrome c3+ + H2O <=> 2 Ferrocytochrome c + Nitric acid + 2 H+  (cytosol)
   Genes: Gthg01419 or Gthg01421 or Gthg01418 or Gthg01420

163. R02165, EC 1.7.99.4
   Ubiquinol + Nitric acid <=> Coenzyme Q + Nitrite + H2O  (cytosol)
   Genes: Gthg01421 or Gthg01419 or Gthg01418 or Gthg01420

164. R02163, EC 1.6.5.3, 1.6.5.8, 1.6.5.9
   Ubiquinol + Nadide <=> Coenzyme Q + Reduced nicotinamide adenine dinucleotide + H+  (cytosol)
   Genes: Gthg04138 or Gthg04142 or Gthg01555 or Gthg04137 or Gthg04139 or Gthg04136 or Gthg04140 or Gthg04141 or Gthg04135 or Gthg04134 or Gthg01440 or Gthg04144 or Gthg04143

165. R08657, EC 1.1.5.3
   D-Glycerol 1-phosphate + Coenzyme Q <=> 3-Hydroxy-2-oxopropyl phosphate + Ubiquinol  (cytosol)
   Genes: Gthg02338

166. R00842, EC 1.1.1.8, 1.1.1.94
   Nadide + D-Glycerol 1-phosphate <=> 3-Hydroxy-2-oxopropyl phosphate + Reduced nicotinamide adenine dinucleotide + H+  (cytosol)
   Genes: Gthg02411

167. R00286, EC 1.1.1.22
   UDP-glucose + H2O + 2 Nadide <=> UDP-D-glucuronate + 2 Reduced nicotinamide adenine dinucleotide + 2 H+  (cytosol)
   Genes: Gthg01588 or Gthg04231

168. R01385, EC 5.1.3.6
   UDP-D-glucuronate <=> UDPgalacturonate  (cytosol)
   Genes: Gthg01589

169. R00365, EC 1.4.1.1, 1.4.1.10
   Gly + H2O + Nadide <=> Ammonia + Reduced nicotinamide adenine dinucleotide + Glyoxalate + H+  (cytosol)
   Genes: Gthg04038 or Gthg03163

170. R00366, EC 1.4.3.3, 1.4.3.19
   Gly + H2O + Oxygen <=> Ammonia + Glyoxalate + Oxydol  (cytosol)
   Genes: Gthg00147

171. R00274, EC 1.11.1.9
   2 GSH + Oxydol <=> Oxidized glutathione + 2 H2O  (cytosol)
   Genes: Gthg01477 or Gthg01552

172. R00276, EC 1.2.2.4
   CO2 + Oxydol <=> CO + Oxygen + H2O  (cytosol)
   Genes: Gthg01059 or Gthg01062 or Gthg01061

173. R04698, EC 1.2.2.4
   H2O + CO <=> CO2 + 2 H+  (cytosol)
   Genes: Gthg01059 or Gthg01062 or Gthg01061

174. R00357, EC 1.4.3.2, 1.4.3.16
   H2O + 2-Aminosuccinic acid + Oxygen <=> Ammonia + Oxydol + keto-Oxaloacetate  (cytosol)
   Genes: Gthg02835

175. R00481, EC 1.4.3.16
   Iminoaspartate + Oxydol <=> 2-Aminosuccinic acid + Oxygen  (cytosol)
   Genes: Gthg02835

176. R00480, EC 2.7.2.4
   tRNA(Glu) + 2-Aminosuccinic acid <=> L-4-Aspartyl phosphate + ADP  (cytosol)
   Genes: Gthg03619 or Gthg02920 or Gthg00802

177. R02291, EC 1.2.1.11
   L-4-Aspartyl phosphate + Reduced nicotinamide adenine dinucleotide phosphate + H+ <=> NADP+ + Aspartate beta-semialdehyde + Orthophosphoric acid  (cytosol)
   Genes: Gthg00801

178. R01773, EC 1.1.1.3
   Reduced nicotinamide adenine dinucleotide + Aspartate beta-semialdehyde + H+ <=> Nadide + 2-Amino-4-hydroxybutyric acid  (cytosol)
   Genes: Gthg03270

179. R01771, EC 2.7.1.39
   2-Amino-4-hydroxybutyric acid + tRNA(Glu) <=> O-Phospho-L-homoserine + ADP  (cytosol)
   Genes: Gthg03268

180. R01466, EC 4.2.3.1
   O-Phospho-L-homoserine + H2O <=> 2-Amino-3-hydroxybutyric acid + Orthophosphoric acid  (cytosol)
   Genes: Gthg03701 or Gthg03269

181. R00573, EC 6.3.4.2
   H2O + L-Glutamine + Uridine triphosphate + tRNA(Glu) <=> ADP + Orthophosphoric acid + Glutamate + CTP  (cytosol)
   Genes: Gthg04095

182. R00494, EC 3.4.19.13
   H2O + GSH <=> Cys-Gly + Glutamate  (cytosol)
   Genes: Gthg04154

183. R00575, EC 6.3.5.5
   2 tRNA(Glu) + L-Glutamine + HCO3- + H2O <=> Bicarbonate + 2 ADP + Orthophosphoric acid + Glutamate  (cytosol)
   Genes: Gthg00667 or Gthg00310 or Gthg00309 or Gthg00668

184. R01397, EC 2.1.3.2
   Orthophosphoric acid + N-Carbamoyl-L-aspartate <=> Bicarbonate + 2-Aminosuccinic acid  (cytosol)
   Genes: Gthg00665

185. R01398, EC 2.1.3.3
   Bicarbonate + (S)-2,5-Diaminovaleric acid <=> L-Citrulline + Orthophosphoric acid  (cytosol)
   Genes: Gthg00311

186. R01954, EC 6.3.4.5
   2-Aminosuccinic acid + L-Citrulline + tRNA(Glu) <=> Diphosphoric acid + L-Argininosuccinic acid + Adenosine 5’-monophosphate  (cytosol)
   Genes: Gthg03016

187. R01231, EC 6.3.5.2
   L-Glutamine + H2O + tRNA(Glu) + Xanthylic acid <=> Guanosine 5’-phosphate + Diphosphoric acid + Glutamate + Adenosine 5’-monophosphate  (cytosol)
   Genes: Gthg04334

188. R05223, EC 2.7.8.26
   Adenosine-GDP-cobinamide + alpha-Ribazole <=> 5’-Deoxy-5’-adenosylcobalamin + Guanosine 5’-phosphate  (cytosol)
   Genes: Gthg02465

189. R01504, EC 2.7.7.58
   2,3-Dihydroxybenzoic acid + tRNA(Glu) <=> Diphosphoric acid + (2,3-Dihydroxybenzoyl)adenylate  (cytosol)
   Genes: Gthg03725

190. R01658, EC 2.5.1.1
   Prenyl diphosphate + delta3-Methyl-3-butenyl diphosphate <=> Geranyl diphosphate + Diphosphoric acid  (cytosol)
   Genes: Gthg02399 or Gthg02602

191. R01724, EC 6.3.4.21
   Orthophosphoric acid + ADP + Diphosphoric acid + Nicotinic acid ribonucleotide <=> 5-Phosphoribosyl 1-pyrophosphate + Niacin + tRNA(Glu) + H2O + H+  (cytosol)
   Genes: Gthg01431

192. R02142, EC 2.4.2.8, 2.4.2.22
   5-Phosphoribosyl 1-pyrophosphate + Xanthine <=> Xanthylic acid + Diphosphoric acid  (cytosol)
   Genes: Gthg02030 or Gthg03880

193. R02003, EC 2.5.1.10
   Geranyl diphosphate + delta3-Methyl-3-butenyl diphosphate <=> Diphosphoric acid + (2E,6E)-Farnesyl diphosphate  (cytosol)
   Genes: Gthg02399 or Gthg02602

194. R02061, EC 2.5.1.29
   delta3-Methyl-3-butenyl diphosphate + (2E,6E)-Farnesyl diphosphate <=> (2E,6E,10E)-3,7,11,15-Tetramethylhexadeca-2,6,10,14-tetraen-1-yl diphosphate + Diphosphoric acid  (cytosol)
   Genes: Gthg02399 or Gthg02602

195. R02473, EC 6.3.2.1
   Pantoate + 3-Aminopropionic acid + tRNA(Glu) <=> (R)-Pantothenate + Diphosphoric acid + Adenosine 5’-monophosphate  (cytosol)
   Genes: Gthg02365

196. R03005, EC 2.7.7.1, 2.7.7.18
   tRNA(Glu) + Nicotinic acid ribonucleotide <=> Deamido-NAD + Diphosphoric acid  (cytosol)
   Genes: Gthg02754

197. R03035, EC 2.7.7.3
   Phosphopantetheine + tRNA(Glu) <=> 3’-Dephospho-CoA + Diphosphoric acid  (cytosol)
   Genes: Gthg00616

198. R03067, EC 2.5.1.15
   p-Aminobenzoate + 7,8-Dihydropterin pyrophosphate <=> 7,8-Dihydropteroate + Diphosphoric acid  (cytosol)
   Genes: Gthg03872

199. R03348, EC 2.4.2.19
   Nicotinic acid ribonucleotide + Diphosphoric acid + CO2 <=> 5-Phosphoribosyl 1-pyrophosphate + Pyridine-2,3-dicarboxylate  (cytosol)
   Genes: Gthg02834

200. R04378, EC 2.4.2.7
   1-(5’-Phosphoribosyl)-5-amino-4-imidazolecarboxamide + Diphosphoric acid <=> 5-Phosphoribosyl 1-pyrophosphate + 5-Amino-4-imidazolecarboxyamide  (cytosol)
   Genes: Gthg02814

201. R04292, EC 2.5.1.72
   Orthophosphoric acid + Pyridine-2,3-dicarboxylate + 2 H2O <=> 3-Hydroxy-2-oxopropyl phosphate + Iminoaspartate  (cytosol)
   Genes: Gthg02833

202. R00848, EC 1.1.5.3
   FAD + D-Glycerol 1-phosphate <=> 3-Hydroxy-2-oxopropyl phosphate + FADH2  (cytosol)
   Genes: Gthg02338

203. R01010, EC 3.1.3.1, 3.1.3.2
   1,3-Dihydroxyacetone + Orthophosphoric acid <=> H2O + 3-Hydroxy-2-oxopropyl phosphate  (cytosol)
   Genes: Gthg01289

204. R01016, EC 4.2.3.3
   3-Hydroxy-2-oxopropyl phosphate <=> 2-Ketopropionaldehyde + Orthophosphoric acid  (cytosol)
   Genes: Gthg02371

205. R00762, EC 3.1.3.11
   H2O + D-Fructose 1,6-bisphosphate <=> Orthophosphoric acid + Neuberg ester  (cytosol)
   Genes: Gthg04101

206. R00756, EC 2.7.1.11
   tRNA(Glu) + Neuberg ester <=> D-Fructose 1,6-bisphosphate + ADP  (cytosol)
   Genes: Gthg02999

207. R00767, EC 2.7.1.11
   CTP + Neuberg ester <=> Cytidine diphosphate + D-Fructose 1,6-bisphosphate  (cytosol)
   Genes: Gthg02999

208. R00769, EC 2.7.1.11
   Uridine triphosphate + Neuberg ester <=> D-Fructose 1,6-bisphosphate + UDP  (cytosol)
   Genes: Gthg02999

Subsystem: X